28133.89 (emmamglass/ProbioticsAndWomensHealth): Sulfur metabolism
Organism: Prevotella nigrescens
3 reactions and 2 genes.
The model file names no subsystems; reactions are grouped by the subsystem or pathway that their identifiers have in BiGG, VMH, KEGG or MetaCyc, so a group may be only a fragment of its pathway.
The model names genes by KEGG entries, such as aqd:D1816_22010. These are probably homologs, not this organism's own genes.

reaction | equation | compartment | EC | gene rule | PMID
thiosulfate:6-decylubiquinone oxidoreductase | Decylubiquinone + 2 H2S2O3 <-> Decylubiquinol + Tetrathionate | cytosol | 1.8.5.2 | aqd:D1816_22010 | -
3'-Phospho-5'-Adenylyl Sulfate 3'-Phosphohydrolase | H2O + 3-phosphoadenylylsulfate -> Phosphate + APS | cytosol | 3.1.3.7 | pit:PIN17_0349 | -
Methanethiol:oxygen oxidoreductase | H2O + O2 + MTTL -> H2O2 + Formaldehyde + H+ + H2S | cytosol | 1.8.3.4 | - | -